A KEGG organism pathway
Organism: Streptomyces sp. SirexAA-E (Prokaryotes > Bacteria > Actinomycetota > Streptomyces)
Genes are placed on KEGG's reference pathway by orthology. The organism may not use every step.
Only part of this genome's gene assignments is listed here.

Reaction sequence 1:
(1) Sulfate => Adenylyl sulfate. ATP + Sulfate <=> Diphosphate + Adenylyl sulfate (R00529, EC 2.7.7.4). Catalysed by sulfate adenylyltransferase subunit 1: SACTE_1728, SACTE_5337; sulfate adenylyltransferase subunit 2: SACTE_1729, SACTE_5338.
(2) Adenylyl sulfate => 3'-Phosphoadenylyl sulfate. ATP + Adenylyl sulfate <=> ADP + 3'-Phosphoadenylyl sulfate (R00509, EC 2.7.1.25). Catalysed by adenylylsulfate kinase: SACTE_1730, SACTE_5339.
(3) 3'-Phosphoadenylyl sulfate => Sulfite. Thioredoxin + 3'-Phosphoadenylyl sulfate <=> Thioredoxin disulfide + Sulfite + Adenosine 3',5'-bisphosphate (R02021, EC 1.8.4.8). Catalysed by phosphoadenosine phosphosulfate reductase: SACTE_5340.
(4) Sulfite => Hydrogen sulfide. Hydrogen sulfide + 6 Oxidized ferredoxin + 3 H2O <=> Sulfite + 6 Reduced ferredoxin + 6 H+ (R00859, EC 1.8.7.1). Catalysed by sulfite reductase (ferredoxin): SACTE_5342.

Further reactions:
  Hydrogen sulfide => L-Cysteine. O-Acetyl-L-serine + Hydrogen sulfide <=> L-Cysteine + Acetate (R00897, EC 2.5.1.47). Catalysed by cysteine synthase: SACTE_0484.

Other genes on the map:
  SACTE_4055: DoxX family protein [K16937; EC 1.8.5.2]

This pathway is Sulfur cycle - Streptomyces sp. SirexAA-E.
KEGG pathway ssx01320
Class: Pathway map

Modules complete in this genome:
  Assimilatory sulfate reduction, sulfate => H2S (M00176)
